AGORA2 Actinomyces johnsonii F0510: Transport, extracellular
Organism: Actinomyces johnsonii F0510
139 reactions and 83 genes.

1. meso-2,6-Diaminoheptanedioate transport via proton symport, reversible (26DAPt2r)
   meso-2,6-Diaminoheptanedioate [extracellular space] + H+ [extracellular space] ⇌ meso-2,6-Diaminoheptanedioate [cytosol] + H+ [cytosol]

2. 4-Hydroxybenzoate transport via proton symport (4HBZt2)
   4-hydroxybenzoate [extracellular space] + H+ [extracellular space] ⇌ 4-hydroxybenzoate [cytosol] + H+ [cytosol]
   MetaNetX MNXR5264

3. N-Acetyl-D-glucosamine transport via PEP:Pyr PTS (ACGApts), EC 2.7.1.69
   N-acetyl-D-glucosamine [extracellular space] + Phosphoenolpyruvate [cytosol] → N-acetyl-D-glucosamine 6-phosphate(2-) [cytosol] + Pyruvate [cytosol]
   Genes: HMPREF1549_RS08885 and HMPREF1549_RS08885 and HMPREF1549_RS08915 and unknown gene
   MetaNetX MNXR81468

4. acetate transporter (ACtr)
   Acetate [extracellular space] ⇌ Acetate [cytosol]

5. L-alanyl-L-aspartate transport via ABC system (ALAASPabc)
   L-alanyl-L-aspartate [extracellular space] + ATP [cytosol] + H2O [cytosol] → ADP [cytosol] + L-alanyl-L-aspartate [cytosol] + H+ [cytosol] + phosphate [cytosol]
   Genes: (HMPREF1549_RS01670 or HMPREF1549_RS05550) or HMPREF1549_RS07165 or HMPREF1549_RS05540
   MetaNetX MNXR66728

6. L-alanyl-L-glutamine transport via ABC system (ALAGLNabc)
   L-alanyl-L-glutamine [extracellular space] + ATP [cytosol] + H2O [cytosol] → ADP [cytosol] + L-alanyl-L-glutamine [cytosol] + H+ [cytosol] + phosphate [cytosol]
   Genes: (HMPREF1549_RS01670 or HMPREF1549_RS05550) or HMPREF1549_RS07165 or HMPREF1549_RS05540
   MetaNetX MNXR66733

7. L-alanyl-L-glutamate transport via ABC system (ALAGLUabc)
   L-alanyl-L-glutamate [extracellular space] + ATP [cytosol] + H2O [cytosol] → ADP [cytosol] + L-alanyl-L-glutamate [cytosol] + H+ [cytosol] + phosphate [cytosol]
   Genes: (HMPREF1549_RS05550 or HMPREF1549_RS01670) or HMPREF1549_RS07165 or HMPREF1549_RS05540
   MetaNetX MNXR27782

8. L-alanylglycine transport via ABC system (ALAGLYabc)
   L-alanylglycine [extracellular space] + ATP [cytosol] + H2O [cytosol] → ADP [cytosol] + L-alanylglycine [cytosol] + H+ [cytosol] + phosphate [cytosol]
   Genes: (HMPREF1549_RS01670 or HMPREF1549_RS05550) or HMPREF1549_RS07165 or HMPREF1549_RS05540
   MetaNetX MNXR66734

9. L-alanyl-L-histidine transport via ABC system (ALAHISabc)
   L-alanyl-L-histidine [extracellular space] + ATP [cytosol] + H2O [cytosol] → ADP [cytosol] + L-alanyl-L-histidine [cytosol] + H+ [cytosol] + phosphate [cytosol]
   Genes: (HMPREF1549_RS01670 or HMPREF1549_RS05550) or HMPREF1549_RS07165 or HMPREF1549_RS05540
   MetaNetX MNXR66735

10. L-alanyl-L-leucine transport via ABC system (ALALEUabc)
   L-alanyl-L-leucine [extracellular space] + ATP [cytosol] + H2O [cytosol] → ADP [cytosol] + L-alanyl-L-leucine [cytosol] + H+ [cytosol] + phosphate [cytosol]
   Genes: (HMPREF1549_RS01670 or HMPREF1549_RS05550) or HMPREF1549_RS07165 or HMPREF1549_RS05540
   MetaNetX MNXR66736

11. L-alanyl-L-threonine transport via ABC system (ALATHRabc)
   L-alanyl-L-threonine [extracellular space] + ATP [cytosol] + H2O [cytosol] → ADP [cytosol] + L-alanyl-L-threonine [cytosol] + H+ [cytosol] + phosphate [cytosol]
   Genes: (HMPREF1549_RS01670 or HMPREF1549_RS05550) or HMPREF1549_RS07165 or HMPREF1549_RS05540
   MetaNetX MNXR79909

12. Alanine-Sodium symporter (ALAt4r)
   L-alanine [extracellular space] + Sodium [extracellular space] ⇌ L-alanine [cytosol] + Sodium [cytosol]
   Genes: HMPREF1549_RS11360 or HMPREF1549_RS11355 or HMPREF1549_RS11365
   MetaNetX MNXR637

13. Allatoin transport in via proton symport (ALLTNt2r)
   Allantoin [extracellular space] + H+ [extracellular space] ⇌ Allantoin [cytosol] + H+ [cytosol]
   Genes: HMPREF1549_RS02215
   MetaNetX MNXR81660

14. arbutin transport via PEP:Pyr PTS (ARBTpts)
   Arbutin [extracellular space] + Phosphoenolpyruvate [cytosol] → Arbutin 6-phosphate [cytosol] + Pyruvate [cytosol]
   Genes: (HMPREF1549_RS02060 or HMPREF1549_RS06755) and unknown gene and HMPREF1549_RS08915 and (HMPREF1549_RS02060 or HMPREF1549_RS06755) and (HMPREF1549_RS06755 or HMPREF1549_RS02060)
   MetaNetX MNXR27756

15. L-arabinose transport via ABC system (ARBabc), EC 3.6.3.17
   L-arabinose [extracellular space] + ATP [cytosol] + H2O [cytosol] → ADP [cytosol] + L-arabinose [cytosol] + H+ [cytosol] + phosphate [cytosol]
   Genes: HMPREF1549_RS09710 and unknown gene and HMPREF1549_RS09715
   MetaNetX MNXR774

16. L-asparate transport via proton symport (3 H) (ASPt2_3)
   L-aspartate [extracellular space] + 3 H+ [extracellular space] → L-aspartate [cytosol] + 3 H+ [cytosol]
   Genes: HMPREF1549_RS03380 and HMPREF1549_RS06965
   MetaNetX MNXR875

17. Biotin transport via ABC system (BTNabc)
   ATP [cytosol] + Biotin [extracellular space] + H2O [cytosol] → ADP [cytosol] + Biotin [cytosol] + H+ [cytosol] + phosphate [cytosol]
   Genes: HMPREF1549_RS07155
   MetaNetX MNXR27598

18. butanesulfonate transport via ABC system (BUTSO3abc)
   ATP [cytosol] + butanesulfonate [extracellular space] + H2O [cytosol] → ADP [cytosol] + butanesulfonate [cytosol] + H+ [cytosol] + phosphate [cytosol]
   Genes: HMPREF1549_RS14425 and unknown genes
   MetaNetX MNXR55116

19. Calcium transport via proton antiport, irreversible (CAt4i)
   calcium(2+) [extracellular space] + H+ [cytosol] → calcium(2+) [cytosol] + H+ [extracellular space]
   MetaNetX MNXR1036

20. cadmium transport out via ABC system (CD2abc1), EC 3.6.3.3, 3.6.3.46
   ATP [cytosol] + Cadmium [cytosol] + H2O [cytosol] → ADP [cytosol] + Cadmium [extracellular space] + H+ [cytosol] + phosphate [cytosol]
   Genes: HMPREF1549_RS11170 or HMPREF1549_RS08075 or HMPREF1549_RS05970 or HMPREF1549_RS11640 or HMPREF1549_RS05070 or HMPREF1549_RS05075
   MetaNetX MNXR19981

21. cadmium transport out via antiport, reversible (CD2t6r)
   Cadmium [cytosol] + H+ [extracellular space] + potassium [extracellular space] ⇌ Cadmium [extracellular space] + H+ [cytosol] + potassium [cytosol]
   Genes: HMPREF1549_RS10690
   MetaNetX MNXR79902

22. potassium transport via uniport reversible (facilitated diffusion) (Kt1r)
   potassium [extracellular space] ⇌ potassium [cytosol]
   MetaNetX MNXR3189

23. potassium proton antiporter irreversible (Kt3)
   H+ [extracellular space] + potassium [cytosol] → H+ [cytosol] + potassium [extracellular space]
   Genes: HMPREF1549_RS09915 or (HMPREF1549_RS03570 or HMPREF1549_RS03565 or HMPREF1549_RS09930)

24. Zinc transport out via antiport (ZN2t4)
   H+ [extracellular space] + potassium [extracellular space] + Zinc [cytosol] ⇌ H+ [cytosol] + potassium [cytosol] + Zinc [extracellular space]
   Genes: HMPREF1549_RS10690
   MetaNetX MNXR27629

25. zinc transport via ABC system (ZNabc), EC 3.6.3.5
   ATP [cytosol] + H2O [cytosol] + Zinc [extracellular space] → ADP [cytosol] + H+ [cytosol] + phosphate [cytosol] + Zinc [cytosol]
   Genes: unknown gene and HMPREF1549_RS07940 and (HMPREF1549_RS01980 or HMPREF1549_RS10755)
   MetaNetX MNXR5385

26. L-cysteinylglycine transport via ABC system (CGLYabc)
   ATP [cytosol] + L-cysteinylglycine [extracellular space] + H2O [cytosol] → ADP [cytosol] + L-cysteinylglycine [cytosol] + H+ [cytosol] + phosphate [cytosol]
   Genes: (HMPREF1549_RS05550 or HMPREF1549_RS01670) or HMPREF1549_RS07165 or HMPREF1549_RS05540
   MetaNetX MNXR1130

27. choline transport via proton symport, reversible (CHLt2r)
   Choline [extracellular space] + H+ [extracellular space] ⇌ Choline [cytosol] + H+ [cytosol]
   Genes: HMPREF1549_RS06045 or HMPREF1549_RS11935
   MetaNetX MNXR1146

28. CO2 Transporter via Diffusion (CO2t)
   CO2 [extracellular space] ⇌ CO2 [cytosol]
   MetaNetX MNXR96810

29. cobalt transport in/out via permease (no H+) (COBALTt5)
   Co2+ [cytosol] ⇌ Co2+ [extracellular space]
   MetaNetX MNXR82021

30. cytosine transport inout via proton symporter (CSNt6)
   cytosine [extracellular space] + H+ [extracellular space] ⇌ cytosine [cytosol] + H+ [cytosol]
   Genes: HMPREF1549_RS02215
   MetaNetX MNXR1308

31. D-Alanine Transport via Proton Symport (DALAt2r)
   D-alanine [extracellular space] + H+ [extracellular space] ⇌ D-alanine [cytosol] + H+ [cytosol]
   Genes: HMPREF1549_RS00835 or (HMPREF1549_RS00835 and unknown gene)
   MetaNetX MNXR97135

32. Fatty acid (dodecanoate) transport via facilitated irreversible diffusion (DDCAt)
   laurate [extracellular space] ⇌ laurate [cytosol]
   MetaNetX MNXR1481

33. Dextrin uptake via ABC transporter (DEXTRINabc)
   ATP [cytosol] + Dextrin [extracellular space] + H2O [cytosol] → ADP [cytosol] + Dextrin [cytosol] + H+ [cytosol] + phosphate [cytosol]

34. d_Serine transport via proton symport (DSERt2r)
   H+ [extracellular space] + D-serine [extracellular space] ⇌ H+ [cytosol] + D-serine [cytosol]
   Genes: HMPREF1549_RS00835
   MetaNetX MNXR1803

35. D-Lactate Transport via Proton Symport (D_LACt2)
   H+ [extracellular space] + D-lactate [extracellular space] ⇌ H+ [cytosol] + D-lactate [cytosol]
   MetaNetX MNXR97838

36. ethanesulfonate transport via ABC system (ETHSO3abc)
   ATP [cytosol] + ethanesulfonate [extracellular space] + H2O [cytosol] → ADP [cytosol] + ethanesulfonate [cytosol] + H+ [cytosol] + phosphate [cytosol]
   Genes: unknown genes and HMPREF1549_RS14425
   MetaNetX MNXR68817

37. iron (II) transport via ABC system (FE2abc)
   ATP [cytosol] + Fe2+ [extracellular space] + H2O [cytosol] → ADP [cytosol] + Fe2+ [cytosol] + H+ [cytosol] + phosphate [cytosol]
   Genes: HMPREF1549_RS00115
   MetaNetX MNXR2211

38. iron (III) transport via ABC system (FE3abc), EC 3.6.3.30
   ATP [cytosol] + Fe3+ [extracellular space] + H2O [cytosol] → ADP [cytosol] + Fe3+ [cytosol] + H+ [cytosol] + phosphate [cytosol]
   MetaNetX MNXR2227

39. iron (III) dicitrate transport via ABC system (FEDCabc)
   ATP [cytosol] + 2 Citrate [extracellular space] + Fe3+ [extracellular space] + H2O [cytosol] → ADP [cytosol] + 2 Citrate [cytosol] + Fe3+ [cytosol] + H+ [cytosol] + phosphate [cytosol]
   Genes: HMPREF1549_RS01495
   MetaNetX MNXR2236

40. Folate Transport via Proton Symport (FOLt)
   Folate [extracellular space] + H+ [extracellular space] ⇌ Folate [cytosol] + H+ [cytosol]
   MetaNetX MNXR99612

41. formate transport in via proton symport (FORt2r)
   Formate [extracellular space] + H+ [extracellular space] ⇌ Formate [cytosol] + H+ [cytosol]
   Genes: HMPREF1549_RS09495
   MetaNetX MNXR2278

42. D-fructose transport via PEP:Pyr PTS (FRUpts)
   D-Fructose [extracellular space] + Phosphoenolpyruvate [cytosol] → D-Fructose 1-phosphate [cytosol] + Pyruvate [cytosol]
   Genes: HMPREF1549_RS00525 and HMPREF1549_RS08915 and unknown gene and HMPREF1549_RS00525 and HMPREF1549_RS00525
   MetaNetX MNXR82881

43. fumarate irreversible transport via symport (FUMt2)
   Fumarate [extracellular space] + H+ [extracellular space] → Fumarate [cytosol] + H+ [cytosol]

44. Galactitol transport via PEP:Pyr PTS (GALTpts)
   galactitol [extracellular space] + Phosphoenolpyruvate [cytosol] → Galactitol 1-phosphate [cytosol] + Pyruvate [cytosol]
   Genes: unknown genes and HMPREF1549_RS08915 and unknown gene
   MetaNetX MNXR2532

45. D-glucosamine transport via PEP:Pyr PTS (GAMpts)
   D-Glucosamine [extracellular space] + Phosphoenolpyruvate [cytosol] → D-Glucosamine 6-phosphate [cytosol] + Pyruvate [cytosol]
   Genes: HMPREF1549_RS08915 and unknown gene
   MetaNetX MNXR2545

46. D-glucose transport via ABC system (GLCabc), EC 3.6.3.17
   ATP [cytosol] + D-glucose [extracellular space] + H2O [cytosol] → ADP [cytosol] + D-glucose [cytosol] + H+ [cytosol] + phosphate [cytosol]
   Genes: HMPREF1549_RS09710 and unknown gene and HMPREF1549_RS09715
   MetaNetX MNXR93922

47. D-glucose transport via PEP:Pyr PTS (GLCpts)
   D-glucose [extracellular space] + Phosphoenolpyruvate [cytosol] → D-Glucose 6-phosphate [cytosol] + Pyruvate [cytosol]
   Genes: HMPREF1549_RS08915 and unknown genes
   MetaNetX MNXR93928

48. D-glucose transport in via proton symport (GLCt2)
   D-glucose [extracellular space] + H+ [extracellular space] → D-glucose [cytosol] + H+ [cytosol]
   Genes: HMPREF1549_RS06300
   MetaNetX MNXR93933

49. L-glutamate transport via proton symport, reversible (GLUt2r)
   L-glutamate [extracellular space] + H+ [extracellular space] ⇌ L-glutamate [cytosol] + H+ [cytosol]
   Genes: HMPREF1549_RS10605
   MetaNetX MNXR31615

50. Glycyl-L-asparagine transport via ABC system (GLYASNabc)
   ATP [cytosol] + Glycyl-L-asparagine [extracellular space] + H2O [cytosol] → ADP [cytosol] + Glycyl-L-asparagine [cytosol] + H+ [cytosol] + phosphate [cytosol]
   Genes: (HMPREF1549_RS01670 or HMPREF1549_RS05550) or HMPREF1549_RS07165 or HMPREF1549_RS05540
   MetaNetX MNXR66738

51. Glycyl-L-aspartate transport via ABC system (GLYASPabc)
   ATP [cytosol] + Glycyl-L-aspartate [extracellular space] + H2O [cytosol] → ADP [cytosol] + Glycyl-L-aspartate [cytosol] + H+ [cytosol] + phosphate [cytosol]
   Genes: (HMPREF1549_RS05550 or HMPREF1549_RS01670) or HMPREF1549_RS07165 or HMPREF1549_RS05540
   MetaNetX MNXR66732

52. Glycine betaine transport via ABC system (GLYBabc)
   ATP [cytosol] + glycine betaine [extracellular space] + H2O [cytosol] → ADP [cytosol] + glycine betaine [cytosol] + H+ [cytosol] + phosphate [cytosol]
   Genes: (HMPREF1549_RS02170 or HMPREF1549_RS05125) or HMPREF1549_RS02155 or HMPREF1549_RS02160
   MetaNetX MNXR2744

53. sn-Glycerol 3-phosphate transport via ABC system (GLYC3Pabc), EC 3.6.3.20
   ATP [cytosol] + Glycerol 3-phosphate [extracellular space] + H2O [cytosol] → ADP [cytosol] + Glycerol 3-phosphate [cytosol] + H+ [cytosol] + phosphate [cytosol]
   Genes: HMPREF1549_RS04430
   MetaNetX MNXR2750

54. Gly-Cys ABC transporter (GLYCYSabc)
   ATP [cytosol] + Gly-Cys [extracellular space] + H2O [cytosol] → ADP [cytosol] + Gly-Cys [cytosol] + H+ [cytosol] + phosphate [cytosol]
   Genes: (HMPREF1549_RS05550 or HMPREF1549_RS01670) or HMPREF1549_RS07165 or HMPREF1549_RS05540
   MetaNetX MNXR29608

55. Glycerol Transport via Channel (GLYCt)
   Glycerol [cytosol] ⇌ Glycerol [extracellular space]
   Genes: HMPREF1549_RS07755
   MetaNetX MNXR100343

56. Glycyl-L-glutamine transport via ABC system (GLYGLNabc)
   ATP [cytosol] + Glycyl-L-glutamine [extracellular space] + H2O [cytosol] → ADP [cytosol] + Glycyl-L-glutamine [cytosol] + H+ [cytosol] + phosphate [cytosol]
   Genes: (HMPREF1549_RS05550 or HMPREF1549_RS01670) or HMPREF1549_RS07165 or HMPREF1549_RS05540
   MetaNetX MNXR66739

57. Glycyl-L-glutamate transport via ABC system (GLYGLUabc)
   ATP [cytosol] + Glycyl-L-glutamate [extracellular space] + H2O [cytosol] → ADP [cytosol] + Glycyl-L-glutamate [cytosol] + H+ [cytosol] + phosphate [cytosol]
   Genes: (HMPREF1549_RS01670 or HMPREF1549_RS05550) or HMPREF1549_RS07165 or HMPREF1549_RS05540
   MetaNetX MNXR66729

58. Transport of Glycylleucine by the Apical Pept1 Amino Acid Transporters (GLYLEUPEPT1tc)
   Glycylleucine [extracellular space] + H+ [extracellular space] → Glycylleucine [cytosol] + H+ [cytosol]
   Genes: (HMPREF1549_RS05550 or HMPREF1549_RS01670) or HMPREF1549_RS07165 or HMPREF1549_RS05540
   MetaNetX MNXR100350

59. Glycyl-L-methionine transport via ABC system (GLYMETabc)
   ATP [cytosol] + Glycyl-L-methionine [extracellular space] + H2O [cytosol] → ADP [cytosol] + Glycyl-L-methionine [cytosol] + H+ [cytosol] + phosphate [cytosol]
   Genes: (HMPREF1549_RS01670 or HMPREF1549_RS05550) or HMPREF1549_RS07165 or HMPREF1549_RS05540
   MetaNetX MNXR66730

60. Glycyl-L-phenylalanine transport via ABC system (GLYPHEabc)
   ATP [cytosol] + Glycylphenylalanine [extracellular space] + H2O [cytosol] → ADP [cytosol] + Glycylphenylalanine [cytosol] + H+ [cytosol] + phosphate [cytosol]
   Genes: (HMPREF1549_RS05550 or HMPREF1549_RS01670) or HMPREF1549_RS07165 or HMPREF1549_RS05540
   MetaNetX MNXR29610

61. Glycyl-L-proline transport via ABC system (GLYPROabc)
   ATP [cytosol] + Glycylproline [extracellular space] + H2O [cytosol] → ADP [cytosol] + Glycylproline [cytosol] + H+ [cytosol] + phosphate [cytosol]
   Genes: (HMPREF1549_RS01670 or HMPREF1549_RS05550) or HMPREF1549_RS07165 or HMPREF1549_RS05540
   MetaNetX MNXR27780

62. Glycyl-L-tyrosine transport via ABC system (GLYTYRabc)
   ATP [cytosol] + Glycyl-L-tyrosine [extracellular space] + H2O [cytosol] → ADP [cytosol] + Glycyl-L-tyrosine [cytosol] + H+ [cytosol] + phosphate [cytosol]
   Genes: (HMPREF1549_RS01670 or HMPREF1549_RS05550) or HMPREF1549_RS07165 or HMPREF1549_RS05540
   MetaNetX MNXR29611

63. Glycine Reversible Transport via Proton Symport (GLYt2r)
   Glycine [extracellular space] + H+ [extracellular space] ⇌ Glycine [cytosol] + H+ [cytosol]
   Genes: HMPREF1549_RS00835
   MetaNetX MNXR100368

64. H2O Transport via Diffusion (H2Ot)
   H2O [extracellular space] ⇌ H2O [cytosol]
   MetaNetX MNXR98641

65. Heme transport via ABC system (HEMEti), EC 3.6.3.41
   ATP [cytosol] + H2O [cytosol] + Protoheme [extracellular space] → ADP [cytosol] + H+ [cytosol] + Protoheme [cytosol] + phosphate [cytosol]
   MetaNetX MNXR76153

66. hexanesulfonate transport via ABC system (HEXSabc)
   ATP [cytosol] + H2O [cytosol] + hexanesulfonate [extracellular space] → ADP [cytosol] + H+ [cytosol] + hexanesulfonate [cytosol] + phosphate [cytosol]
   Genes: unknown genes and HMPREF1549_RS14425
   MetaNetX MNXR79916

67. Mercury (Hg+2) ABC transporter (HG2abc)
   ATP [cytosol] + H2O [cytosol] + Hg2+ [cytosol] → ADP [cytosol] + H+ [cytosol] + Hg2+ [extracellular space] + phosphate [cytosol]
   Genes: HMPREF1549_RS05070 or HMPREF1549_RS05075 or HMPREF1549_RS05970 or HMPREF1549_RS11170 or HMPREF1549_RS08075 or HMPREF1549_RS11640
   MetaNetX MNXR2956

68. L-histidine reversible transport via proton symport (HISt2r)
   H+ [extracellular space] + L-histidine [extracellular space] ⇌ H+ [cytosol] + L-histidine [cytosol]
   MetaNetX MNXR2972

69. Hypoxanthine Transport (HYXNt)
   Hypoxanthine [extracellular space] ⇌ Hypoxanthine [cytosol]
   Genes: HMPREF1549_RS04135
   MetaNetX MNXR100749

70. L-isoleucine reversible transport via proton symport (ILEt2r)
   H+ [extracellular space] + L-isoleucine [extracellular space] ⇌ H+ [cytosol] + L-isoleucine [cytosol]
   Genes: HMPREF1549_RS11135
   MetaNetX MNXR3095

71. Transport of Inositol via Proton Symport (INSTt2r), EC 2.6.1.42
   H+ [extracellular space] + myo-inositol [extracellular space] ⇌ H+ [cytosol] + myo-inositol [cytosol]
   Genes: HMPREF1549_RS03705 or HMPREF1549_RS05030
   MetaNetX MNXR3112

72. isethionate transport via ABC system (ISETACabc)
   ATP [cytosol] + H2O [cytosol] + Isethionic acid [extracellular space] → ADP [cytosol] + H+ [cytosol] + Isethionic acid [cytosol] + phosphate [cytosol]
   Genes: unknown gene and HMPREF1549_RS14425 and unknown gene
   MetaNetX MNXR3136

73. L-cysteate transport via ABC system (LCYSTabc)
   L-cysteate(1-) [extracellular space] + ATP [cytosol] + H2O [cytosol] → L-cysteate(1-) [cytosol] + ADP [cytosol] + H+ [cytosol] + phosphate [cytosol]
   Genes: HMPREF1549_RS14425 and unknown genes
   MetaNetX MNXR27800

74. L-leucine reversible transport via proton symport (LEUt2r)
   H+ [extracellular space] + L-leucine [extracellular space] ⇌ H+ [cytosol] + L-leucine [cytosol]
   Genes: HMPREF1549_RS11135
   MetaNetX MNXR3223

75. L-lysine reversible transport via proton symport (LYSt2r)
   H+ [extracellular space] + L-lysine [extracellular space] ⇌ H+ [cytosol] + L-lysine [cytosol]
   Genes: HMPREF1549_RS03210
   MetaNetX MNXR3355

76. L-Lactate Reversible Transport via Proton Symport (L_LACt2r)
   H+ [extracellular space] + L-lactate [extracellular space] ⇌ H+ [cytosol] + L-lactate [cytosol]
   Genes: HMPREF1549_RS08080
   MetaNetX MNXR101277

77. maltohexaose transport via ABC system (MALTHXabc)
   ATP [cytosol] + H2O [cytosol] + Maltohexaose [extracellular space] → ADP [cytosol] + H+ [cytosol] + Maltohexaose [cytosol] + phosphate [cytosol]
   Genes: (HMPREF1549_RS02945 or HMPREF1549_RS05425) or (HMPREF1549_RS02950 or HMPREF1549_RS05420) or (HMPREF1549_RS02940 or HMPREF1549_RS05430)
   MetaNetX MNXR55687

78. Maltotriose transport via ABC system (MALTTRabc), EC 3.6.3
   ATP [cytosol] + H2O [cytosol] + maltotriose [extracellular space] → ADP [cytosol] + H+ [cytosol] + maltotriose [cytosol] + phosphate [cytosol]
   Genes: (HMPREF1549_RS02945 or HMPREF1549_RS05425) and (HMPREF1549_RS02950 or HMPREF1549_RS05420) and unknown gene and (HMPREF1549_RS02940 or HMPREF1549_RS05430)
   MetaNetX MNXR55689

79. maltose transport via ABC system (MALTabc), EC 3.6.3.19
   ATP [cytosol] + H2O [cytosol] + Maltose [extracellular space] → ADP [cytosol] + H+ [cytosol] + Maltose [cytosol] + phosphate [cytosol]
   Genes: (HMPREF1549_RS09715 and unknown gene and HMPREF1549_RS09710) or ((HMPREF1549_RS05420 or HMPREF1549_RS02950) and (HMPREF1549_RS02940 or HMPREF1549_RS05430) and (HMPREF1549_RS02945 or HMPREF1549_RS05425))
   MetaNetX MNXR3403

80. maltose transport via PEP:Pyr PTS (MALTpts)
   Maltose [extracellular space] + Phosphoenolpyruvate [cytosol] → Maltose 6-phosphate [cytosol] + Pyruvate [cytosol]
   Genes: HMPREF1549_RS08915 and unknown genes
   MetaNetX MNXR3404

81. mannotriose transport via ABC transporter (MANTRabc)
   ATP [cytosol] + H2O [cytosol] + mannotriose (beta-1,4) [extracellular space] → ADP [cytosol] + H+ [cytosol] + mannotriose (beta-1,4) [cytosol] + phosphate [cytosol]

82. L-methionyl-L-alanine transport via ABC system (METALAabc)
   ATP [cytosol] + H2O [cytosol] + L-methionyl-L-alanine [extracellular space] → ADP [cytosol] + H+ [cytosol] + L-methionyl-L-alanine [cytosol] + phosphate [cytosol]
   Genes: (HMPREF1549_RS05550 or HMPREF1549_RS01670) or HMPREF1549_RS07165 or HMPREF1549_RS05540
   MetaNetX MNXR79907

83. D-methionine transport via ABC system (METDabc)
   ATP [cytosol] + H2O [cytosol] + D-Methionine [extracellular space] → ADP [cytosol] + H+ [cytosol] + D-Methionine [cytosol] + phosphate [cytosol]
   Genes: HMPREF1549_RS09255 and HMPREF1549_RS09260 and unknown gene
   MetaNetX MNXR3489

84. L-methionine S-oxide transport via ABC system (METSOX1abc)
   ATP [cytosol] + H2O [cytosol] + L-Methionine Sulfoxide [extracellular space] → ADP [cytosol] + H+ [cytosol] + L-Methionine Sulfoxide [cytosol] + phosphate [cytosol]
   Genes: unknown gene and HMPREF1549_RS09260 and HMPREF1549_RS09255
   MetaNetX MNXR3496

85. L-methionine R-oxide transport via ABC system (METSOX2abc)
   ATP [cytosol] + H2O [cytosol] + L-methionine-R-sulfoxide [extracellular space] → ADP [cytosol] + H+ [cytosol] + L-methionine-R-sulfoxide [cytosol] + phosphate [cytosol]
   Genes: HMPREF1549_RS09255 and unknown gene and HMPREF1549_RS09260
   MetaNetX MNXR27805

86. L-methionine transport via ABC system (METabc)
   ATP [cytosol] + H2O [cytosol] + L-methionine [extracellular space] → ADP [cytosol] + H+ [cytosol] + L-methionine [cytosol] + phosphate [cytosol]
   Genes: unknown gene and HMPREF1549_RS09260 and HMPREF1549_RS09255
   MetaNetX MNXR3503

87. magnesium transport via ABC system (MG2abc), EC 3.6.3.2
   ATP [cytosol] + H2O [cytosol] + magnesium [extracellular space] → ADP [cytosol] + H+ [cytosol] + magnesium [cytosol] + phosphate [cytosol]
   MetaNetX MNXR3513

88. Menaquinone secretion (menaquinone 7) (MK7te)
   Menaquinone 7 [extracellular space] → Menaquinone 7 [cytosol]
   MetaNetX MNXR80882

89. mannitol transport via PEP:Pyr PTS (MNLpts)
   D-Mannitol [extracellular space] + Phosphoenolpyruvate [cytosol] → D-Mannitol 1-phosphate [cytosol] + Pyruvate [cytosol]
   Genes: HMPREF1549_RS08915 and unknown genes
   MetaNetX MNXR38088

90. manganese transport in via proton symport (MNt2)
   H+ [extracellular space] + Mn2+ [extracellular space] → H+ [cytosol] + Mn2+ [cytosol]
   MetaNetX MNXR69476

91. MOPS transport via ABC system (MOPSabc)
   ATP [cytosol] + H2O [cytosol] + 3-(n-Morpholino)Propanesulfonic Acid [extracellular space] → ADP [cytosol] + H+ [cytosol] + 3-(n-Morpholino)Propanesulfonic Acid [cytosol] + phosphate [cytosol]
   Genes: unknown gene and HMPREF1549_RS14425 and unknown gene
   MetaNetX MNXR79918

92. methanesulfonate transport via ABC system (periplasm) (MSO3abc)
   ATP [cytosol] + H2O [cytosol] + methanesulfonate [extracellular space] → ADP [cytosol] + H+ [cytosol] + methanesulfonate [cytosol] + phosphate [cytosol]
   Genes: HMPREF1549_RS14425 and unknown genes
   MetaNetX MNXR3635

93. Nicotinic acid transport by proton symport reversible (NACt2r)
   H+ [cytosol] + Nicotinate [cytosol] ⇌ H+ [extracellular space] + Nicotinate [extracellular space]

94. Sodium Proton Antiporter (H:Na Is 1:1) (NAt3_1)
   H+ [extracellular space] + Sodium [cytosol] ⇌ H+ [cytosol] + Sodium [extracellular space]
   Genes: HMPREF1549_RS10960 or (unknown gene and HMPREF1549_RS10960)
   MetaNetX MNXR101803

95. Transport of Ammonium ion (NH4tb), EC 3.2.1.18
   Ammonium [extracellular space] ⇌ Ammonium [cytosol]
   MetaNetX MNXR82602

96. nitrite transport in via proton symport, reversible (NO2t2r)
   H+ [extracellular space] + Nitrite [extracellular space] ⇌ H+ [cytosol] + Nitrite [cytosol]
   Genes: HMPREF1549_RS09495 or HMPREF1549_RS05585
   MetaNetX MNXR101984

97. nitrate transport via ABC system (NO3abc)
   ATP [cytosol] + H2O [cytosol] + Nitrate [extracellular space] → ADP [cytosol] + H+ [cytosol] + Nitrate [cytosol] + phosphate [cytosol]
   Genes: HMPREF1549_RS14435
   MetaNetX MNXR19979

98. nitrate transport in via proton symport (NO3t2)
   H+ [extracellular space] + Nitrate [extracellular space] → H+ [cytosol] + Nitrate [cytosol]
   Genes: HMPREF1549_RS05585
   MetaNetX MNXR3846

99. O2 transport in via diffusion (O2t5i)
   O2 [extracellular space] → O2 [cytosol]

100. Lead (Pb+2) ABC transporter (PBt)
   ATP [cytosol] + H2O [cytosol] + Lead [cytosol] → ADP [cytosol] + H+ [cytosol] + Lead [extracellular space] + phosphate [cytosol]
   Genes: HMPREF1549_RS05970 or HMPREF1549_RS11170 or HMPREF1549_RS08075 or HMPREF1549_RS11640 or HMPREF1549_RS05070 or HMPREF1549_RS05075
   MetaNetX MNXR94339

101. phosphate transport via ABC system (PIabc), EC 3.6.3.27
   ATP [cytosol] + H2O [cytosol] + phosphate [extracellular space] → ADP [cytosol] + H+ [cytosol] + 2 phosphate [cytosol]
   Genes: HMPREF1549_RS08625 and HMPREF1549_RS08620 and HMPREF1549_RS08630 and HMPREF1549_RS08615
   MetaNetX MNXR4293

102. Transport of Orthophosphate (PIt6b), EC 3.2.1.18
   H+ [extracellular space] + phosphate [extracellular space] ⇌ H+ [cytosol] + phosphate [cytosol]
   Genes: HMPREF1549_RS01870
   MetaNetX MNXR4295

103. Diphosphate exporter (PPIte)
   Diphosphate [cytosol] → Diphosphate [extracellular space]
   Genes: HMPREF1549_RS01870

104. Transport of Proline via Pat4 (PROPAT4te)
   L-proline [extracellular space] ⇌ L-proline [cytosol]
   Genes: HMPREF1549_RS04335
   MetaNetX MNXR4457

105. L-proline transport via ABC system (PROabc)
   ATP [cytosol] + H2O [cytosol] + L-proline [extracellular space] → ADP [cytosol] + H+ [cytosol] + phosphate [cytosol] + L-proline [cytosol]
   Genes: (HMPREF1549_RS05125 or HMPREF1549_RS02170) or HMPREF1549_RS02155
   MetaNetX MNXR4453

106. L proline transport in via proton symport (PROt2)
   H+ [extracellular space] + L-proline [extracellular space] → H+ [cytosol] + L-proline [cytosol]
   Genes: HMPREF1549_RS04335

107. Na+/Proline-L Symporter (PROt4)
   Sodium [extracellular space] + L-proline [extracellular space] → Sodium [cytosol] + L-proline [cytosol]
   Genes: HMPREF1549_RS12475
   MetaNetX MNXR103197

108. raffinose transport via ABC system (import) (RAFFabc)
   ATP [cytosol] + H2O [cytosol] + Raffinose [extracellular space] → ADP [cytosol] + H+ [cytosol] + phosphate [cytosol] + Raffinose [cytosol]

109. riboflavin transport in via proton symport reversible (RIBFLVt2r)
   H+ [extracellular space] + Riboflavin [extracellular space] ⇌ H+ [cytosol] + Riboflavin [cytosol]
   MetaNetX MNXR4624

110. salicin transport via PEP:Pyr PTS (SALCpts)
   Phosphoenolpyruvate [cytosol] + Salicin [extracellular space] → Pyruvate [cytosol] + Salicin 6-phosphate [cytosol]
   Genes: HMPREF1549_RS08915 and (HMPREF1549_RS02060 or HMPREF1549_RS06755) and unknown gene and (HMPREF1549_RS06755 or HMPREF1549_RS02060) and (HMPREF1549_RS06755 or HMPREF1549_RS02060)
   MetaNetX MNXR55898

111. D sorbitol transport via PEPPyr PTS (SBTpts)
   Phosphoenolpyruvate [cytosol] + D-glucitol [extracellular space] → Pyruvate [cytosol] + D-Sorbitol 6-phosphate [cytosol]
   Genes: HMPREF1549_RS08915 and unknown genes
   MetaNetX MNXR4785

112. L-serine reversible transport via proton symport (SERt2r)
   H+ [extracellular space] + L-serine [extracellular space] ⇌ H+ [cytosol] + L-serine [cytosol]
   Genes: HMPREF1549_RS00835
   MetaNetX MNXR104352

113. Siroheme transport via ABC system (SHEMEabc)
   ATP [cytosol] + H2O [cytosol] + Siroheme [extracellular space] → ADP [cytosol] + H+ [cytosol] + phosphate [cytosol] + Siroheme [cytosol]

114. spermidine transport via ABC system (SPMDabc), EC 3.6.3.31
   ATP [cytosol] + H2O [cytosol] + Spermidine [extracellular space] → ADP [cytosol] + H+ [cytosol] + phosphate [cytosol] + Spermidine [cytosol]
   MetaNetX MNXR29075

115. stachyose transport via ABC system (import) (STYSabc)
   ATP [cytosol] + H2O [cytosol] + Stachyose [extracellular space] → ADP [cytosol] + H+ [cytosol] + phosphate [cytosol] + Stachyose [cytosol]

116. Succintate transport via proton symport (3 H) (SUCCt2_3)
   3 H+ [extracellular space] + Succinate [extracellular space] → 3 H+ [cytosol] + Succinate [cytosol]
   Genes: HMPREF1549_RS06965 and HMPREF1549_RS03380
   MetaNetX MNXR4948

117. succinate transport via proton symport (SUCCt2r)
   H+ [extracellular space] + Succinate [extracellular space] ⇌ H+ [cytosol] + Succinate [cytosol]
   MetaNetX MNXR4949

118. sucrose transport via PEP:Pyr PTS (SUCpts), EC 2.7.1.69
   Phosphoenolpyruvate [cytosol] + Sucrose [extracellular space] → Pyruvate [cytosol] + Sucrose 6-phosphate [cytosol]
   Genes: unknown gene and HMPREF1549_RS01885 and HMPREF1549_RS08915 and HMPREF1549_RS01885
   MetaNetX MNXR4963

119. sulfoacetate transport via ABC system (SULFACabc)
   ATP [cytosol] + H2O [cytosol] + sulfoacetate [extracellular space] → ADP [cytosol] + H+ [cytosol] + phosphate [cytosol] + sulfoacetate [cytosol]
   Genes: unknown gene and HMPREF1549_RS14425 and unknown gene
   MetaNetX MNXR4964

120. sulfate transport via ABC system (SULabc), EC 3.6.3.25
   ATP [cytosol] + H2O [cytosol] + sulfate [extracellular space] → ADP [cytosol] + H+ [cytosol] + phosphate [cytosol] + sulfate [cytosol]
   Genes: HMPREF1549_RS03855
   MetaNetX MNXR4968

121. taurine transport via ABC system (TAURabc), EC 3.6.3.36
   ATP [cytosol] + H2O [cytosol] + Taurine [extracellular space] → ADP [cytosol] + H+ [cytosol] + phosphate [cytosol] + Taurine [cytosol]
   Genes: unknown genes and HMPREF1549_RS14425) or HMPREF1549_RS14435
   MetaNetX MNXR4988

122. thiamine transport via ABC system (THMabc)
   ATP [cytosol] + H2O [cytosol] + Thiamin [extracellular space] → ADP [cytosol] + H+ [cytosol] + phosphate [cytosol] + Thiamin [cytosol]
   Genes: unknown gene and HMPREF1549_RS11650 and unknown gene
   MetaNetX MNXR5051

123. Thiamine Transport in via Proton Antiport (THMt3)
   H+ [cytosol] + Thiamin [extracellular space] ⇌ H+ [extracellular space] + Thiamin [cytosol]
   Genes: HMPREF1549_RS02215
   MetaNetX MNXR104829

124. trehalose transport via PEP:Pyr PTS (TREpts), EC 2.7.1.69
   Phosphoenolpyruvate [cytosol] + Trehalose [extracellular space] → Pyruvate [cytosol] + alpha,alpha-Trehalose 6-phosphate [cytosol]
   Genes: unknown genes and HMPREF1549_RS08915 and unknown gene
   MetaNetX MNXR5126

125. L-tryptophan reversible transport via proton symport (TRPt2r)
   H+ [extracellular space] + L-tryptophan [extracellular space] ⇌ H+ [cytosol] + L-tryptophan [cytosol]
   MetaNetX MNXR5145

126. Tetradecanoate transport via proton symport (TTDCAt2)
   H+ [extracellular space] + tetradecanoate (n-C14:0) [extracellular space] → H+ [cytosol] + tetradecanoate (n-C14:0) [cytosol]
   MetaNetX MNXR5159

127. L-tyrosine reversible transport via proton symport (TYRt2r)
   H+ [extracellular space] + L-tyrosine [extracellular space] ⇌ H+ [cytosol] + L-tyrosine [cytosol]
   MetaNetX MNXR5180

128. uracil transport in via proton symport reversible (URAt2r)
   H+ [extracellular space] + uracil [extracellular space] ⇌ H+ [cytosol] + uracil [cytosol]
   Genes: HMPREF1549_RS02215 or HMPREF1549_RS02340
   MetaNetX MNXR5294

129. Urea Transport via Facilitate Diffusion (UREAt)
   Urea [extracellular space] ⇌ Urea [cytosol]
   Genes: HMPREF1549_RS08010
   MetaNetX MNXR105156

130. L-valine reversible transport via proton symport (VALt2r)
   H+ [extracellular space] + L-valine [extracellular space] ⇌ H+ [cytosol] + L-valine [cytosol]
   Genes: HMPREF1549_RS11135
   MetaNetX MNXR5323

131. D-Xylose Reversible Transport (XYLt)
   aldehydo-D-xylose [extracellular space] ⇌ aldehydo-D-xylose [cytosol]
   Genes: HMPREF1549_RS06245
   MetaNetX MNXR105270

132. Major Facilitator (Mfs) Tcdb:2.A.18.6.3 (r1144)
   L-glutamate [extracellular space] + Sodium [extracellular space] → L-glutamate [cytosol] + Sodium [cytosol]
   Genes: HMPREF1549_RS10605

133. Y+Lat2 Utilized Transport (r1667)
   L-arginine [extracellular space] + Ornithine [cytosol] ⇌ L-arginine [cytosol] + Ornithine [extracellular space]
   Genes: HMPREF1549_RS06660
   MetaNetX MNXR30738

134. Major Facilitator(MFS) TCDB:2.A.1.14.6 (r2137)
   Chloride [extracellular space] ⇌ Chloride [cytosol]
   Genes: HMPREF1549_RS14190
   MetaNetX MNXR1218

135. Copper transport via ABC system (Cuabc), EC 3.6.3.4
   ATP [cytosol] + Cu2+ [extracellular space] + H2O [cytosol] → ADP [cytosol] + Cu2+ [cytosol] + H+ [cytosol] + phosphate [cytosol]
   Genes: HMPREF1549_RS11640 or HMPREF1549_RS05970 or HMPREF1549_RS11170 or HMPREF1549_RS08075 or HMPREF1549_RS05070 or HMPREF1549_RS05075
   MetaNetX MNXR19990

136. Copper export via ATPase (Cut1), EC 3.6.3, 3.6.3.4
   ATP [cytosol] + Cu2+ [cytosol] + H2O [cytosol] → ADP [cytosol] + Cu2+ [extracellular space] + H+ [cytosol] + phosphate [cytosol]
   Genes: HMPREF1549_RS05070 or HMPREF1549_RS05075 or HMPREF1549_RS11640 or HMPREF1549_RS08075 or HMPREF1549_RS11170 or HMPREF1549_RS05970
   MetaNetX MNXR19990

137. glucose/mannose:H+ permease (D_GLUMANt)
   D-Glutamate [extracellular space] + H+ [cytosol] + D-Mannose [cytosol] ⇌ D-Glutamate [cytosol] + H+ [extracellular space] + D-Mannose [extracellular space]
   Genes: HMPREF1549_RS06300

138. D-mannose transport via PEP:Pyr PTS (MANpts)
   D-Mannose [extracellular space] + Phosphoenolpyruvate [cytosol] → D-Mannose 6-phosphate [cytosol] + Pyruvate [cytosol]
   Genes: HMPREF1549_RS05355 or (HMPREF1549_RS08915 and (HMPREF1549_RS05370 or HMPREF1549_RS05365) and HMPREF1549_RS05360 and unknown gene and (HMPREF1549_RS05370 or HMPREF1549_RS05365))
   MetaNetX MNXR3429

139. D-mannose transport in via proton symport reversible (MANt2r)
   H+ [extracellular space] + D-Mannose [extracellular space] ⇌ H+ [cytosol] + D-Mannose [cytosol]
   Genes: HMPREF1549_RS06300
   MetaNetX MNXR3431

Genes: HMPREF1549_RS08885, HMPREF1549_RS08915, HMPREF1549_RS01670, HMPREF1549_RS05550, HMPREF1549_RS07165, HMPREF1549_RS05540, HMPREF1549_RS11360, HMPREF1549_RS11355, HMPREF1549_RS11365, HMPREF1549_RS02215, HMPREF1549_RS02060, HMPREF1549_RS06755, HMPREF1549_RS09710, HMPREF1549_RS09715, HMPREF1549_RS03380, HMPREF1549_RS06965, HMPREF1549_RS07155, HMPREF1549_RS14425, HMPREF1549_RS11170, HMPREF1549_RS08075, HMPREF1549_RS05970, HMPREF1549_RS11640, HMPREF1549_RS05070, HMPREF1549_RS05075, HMPREF1549_RS10690, HMPREF1549_RS06045, HMPREF1549_RS11935, HMPREF1549_RS00835, HMPREF1549_RS06300, HMPREF1549_RS00115, HMPREF1549_RS01495, HMPREF1549_RS09495, HMPREF1549_RS00525, HMPREF1549_RS10605, HMPREF1549_RS02170, HMPREF1549_RS05125, HMPREF1549_RS02155, HMPREF1549_RS02160, HMPREF1549_RS04430, HMPREF1549_RS07755, HMPREF1549_RS04135, HMPREF1549_RS11135, HMPREF1549_RS03705, HMPREF1549_RS05030, HMPREF1549_RS09915, HMPREF1549_RS03570, HMPREF1549_RS03565, HMPREF1549_RS09930, HMPREF1549_RS03210, HMPREF1549_RS08080, HMPREF1549_RS02945, HMPREF1549_RS05425, HMPREF1549_RS02950, HMPREF1549_RS05420, HMPREF1549_RS02940, HMPREF1549_RS05430, HMPREF1549_RS05355, HMPREF1549_RS05370, HMPREF1549_RS05365, HMPREF1549_RS05360, HMPREF1549_RS09255, HMPREF1549_RS09260, HMPREF1549_RS10960, HMPREF1549_RS05585, HMPREF1549_RS14435, HMPREF1549_RS08625, HMPREF1549_RS08620, HMPREF1549_RS08630, HMPREF1549_RS08615, HMPREF1549_RS01870, HMPREF1549_RS04335, HMPREF1549_RS12475, HMPREF1549_RS01885, HMPREF1549_RS03855, HMPREF1549_RS11650, HMPREF1549_RS02340, HMPREF1549_RS08010, HMPREF1549_RS06245, HMPREF1549_RS07940, HMPREF1549_RS01980, HMPREF1549_RS10755, HMPREF1549_RS06660, HMPREF1549_RS14190